One subsystem of AGORA2 Escherichia coli SCI 07, a genome-scale metabolic model of Escherichia coli SCI 07, version 2.01: 14 reactions and 14 genes.

- D-Erythrose 4-phosphate + H2O + NAD+ <=> 4-Phospho-D-erythronate + 2 H+ + NADH in the cytosol. Erythrose 4-phosphate dehydrogenase (EC 1.2.1.72), encoded by 1144302.3.1375.peg. MetaNetX MNXR1822.
- 4-Phospho-D-erythronate + NAD+ <=> H+ + NADH + 2-Oxo-3-hydroxy-4-phosphobutanoate in the cytosol. Erythronate 4-phosphate (4per) dehydrogenase (EC 1.1.1.290), encoded by 1144302.3.2315_3.peg or 1144302.3.2812_4.peg. MetaNetX MNXR4160.
- L-glutamate + 2-Oxo-3-hydroxy-4-phosphobutanoate <=> 2-Oxoglutarate + O-Phospho-4-hydroxy-L-threonine in the cytosol. O-Phospho-4-hydroxy-L-threonine:2-oxoglutarate aminotransferase (EC 2.6.1.52), encoded by 1144302.3.880.peg. MetaNetX MNXR32039.
- H2O + O-Phospho-4-hydroxy-L-threonine => 4-Hydroxy-L-threonine + phosphate in the cytosol. 4-Hydroxy-L-threonine synthase (EC 4.2.3.1), encoded by OQA_RS22985. MetaNetX MNXR239.
- NAD+ + O-Phospho-4-hydroxy-L-threonine <=> 2-Amino-3-oxo-4-phosphonooxybutyrate + H+ + NADH in the cytosol. NAD-dependent threonine 4-phosphate dehydrogenase (EC 1.1.1.262), encoded by 1144302.3.91_6.peg. MetaNetX MNXR85368.
- 2-Amino-3-oxo-4-phosphonooxybutyrate + H+ => 3-Amino-2-oxopropyl phosphate + CO2 in the cytosol. 4-hydroxythreonine-4-phosphate dehydrogenase (EC 1.1.1.262), no gene assigned. MetaNetX MNXR85587.
- 3-Amino-2-oxopropyl phosphate + 1-deoxy-D-xylulose 5-phosphate => 2 H2O + H+ + Pyridoxine 5-phosphate + phosphate in the cytosol. pyridoxine 5-phosphate synthase (EC 2.6.99.2), encoded by 1144302.3.2566.peg. MetaNetX MNXR8716.
- O2 + Pyridoxine 5-phosphate => Hydrogen peroxide + Pyridoxal 5-phosphate in the cytosol. Pyridoxine 5-Phosphate Oxidase (EC 1.4.3.5), encoded by 1144302.3.1561.peg. MetaNetX MNXR4138.
- H2O + Pyridoxal 5-phosphate => phosphate + Pyridoxal in the cytosol. Pyridoxal 5-Phosphate Phosphatase (EC 3.1.3.74), encoded by 1144302.3.737_16.peg. Rhea 20536; KEGG R00173; MetaNetX MNXR103368.
- ATP + Pyridoxal => ADP + H+ + Pyridoxal 5-phosphate in the cytosol. Pyridoxal Kinase (EC 2.7.1.35), encoded by 1144302.3.1559_11.peg or 1144302.3.2394_11.peg. Rhea 10227; KEGG R00174; MetaNetX MNXR103361.
- NAD+ + Pyridoxine 5-phosphate => H+ + NADH + Pyridoxal 5-phosphate in the cytosol. pyridoxine 5-phosphate oxidase (anaerboic (EC 1.4.3.5), no gene assigned.
- ATP + Pyridoxamine => ADP + H+ + Pyridoxamine 5-phosphate in the cytosol. Pyridoxamine Kinase (EC 2.7.1.35), encoded by OQA_RS15695 or OQA_RS11700. Rhea 25107; KEGG R02493; MetaNetX MNXR103357.
- H2O + O2 + Pyridoxamine 5-phosphate => Hydrogen peroxide + Ammonium + Pyridoxal 5-phosphate in the cytosol. Pyridoxamine 5-Phosphate Oxidase (EC 1.4.3.5), encoded by OQA_RS15685. MetaNetX MNXR84084.
- ATP + Pyridoxine => ADP + H+ + Pyridoxine 5-phosphate in the cytosol. Pyridoxine Kinase (EC 2.7.1.35), encoded by OQA_RS11700 or OQA_RS15695. Rhea 25111; KEGG R01909; MetaNetX MNXR103362.

Subsystem: Vitamin B6 metabolism